Citric Acid Cycle in Sanguibacter keddieii DSM 10542
Subsystem of KBase model GCF_000024925.1, a genome-scale metabolic model of Sanguibacter keddieii DSM 10542. It holds 3 reactions and 5 genes.
The model file names no subsystems; reactions are grouped by the subsystem or pathway that their identifiers have in BiGG, VMH, KEGG or MetaCyc, so a group may be only a fragment of its pathway.

1. fumarate reductase (rxn08528_c0), EC 1.3.99.1
   Fumarate + 2-Demethylmenaquinol 8 <=> Succinate + 2-Demethylmenaquinone 8  (cytosol)
   Genes: SKED_RS12675 or (SKED_RS12670 and SKED_RS12665) or (SKED_RS12680 and SKED_RS12675)

2. fumarate reductase (rxn08527_c0), EC 1.3.99.1
   Fumarate + Menaquinol 8 <=> Succinate + Menaquinone 8  (cytosol)
   Genes: SKED_RS12675 or (SKED_RS12670 and SKED_RS12665) or (SKED_RS12680 and SKED_RS12675)

3. Malate dehydrogenase (menaquinone 8 as acceptor) (rxn08901_c0), EC 1.1.99.16
   L-Malate + Menaquinone 8 => Oxaloacetate + Menaquinol 8  (cytosol)
   Genes: SKED_RS06380

Genes: SKED_RS12675, SKED_RS12670, SKED_RS12665, SKED_RS12680, SKED_RS06380